Nitrogen metabolism in Rhodothermus marinus DSM 4252
Subsystem of KBase model GCF_000024845.1, a genome-scale metabolic model of Rhodothermus marinus DSM 4252. It holds 4 reactions and 5 genes.
The model file names no subsystems; reactions are grouped by the subsystem or pathway that their identifiers have in BiGG, VMH, KEGG or MetaCyc, so a group may be only a fragment of its pathway.

1. nitric-oxide:oxidized azurin oxidoreductase (rxn05890_c0), EC 1.7.2.1
   H2O + NO + Oxidized azurin <-> 2 H+ + Nitrite + Reduced azurin  (cytosol)
   Genes: RMAR_RS06015

2. Ammonia:ferredoxin oxidoreductase (rxn05893_c0), EC 1.7.7.1
   2 H2O + NH3 + 6 Oxidizedferredoxin <-> 8 H+ + Nitrite + 6 Reducedferredoxin  (cytosol)
   Genes: RMAR_RS11755 and RMAR_RS13890

3. nitric-oxide:ferricytochrome-c oxidoreductase (rxn00567_c0), EC 1.7.2.1
   H2O + Cytochrome c3+ + NO <-> 2 H+ + Nitrite + Cytochrome c2+  (cytosol)
   Genes: RMAR_RS03260

4. carbonate hydro-lyase (carbon-dioxide-forming) (rxn00102_c0), EC 4.2.1.1
   H+ + H2CO3 <-> H2O + CO2  (cytosol)
   Genes: RMAR_RS07690